Pathway: Biosynthesis of secondary metabolites - Oxynema acuminatum (part 2 of 3)
KEGG pathway oac01110
Organism: Oxynema acuminatum (Prokaryotes > Bacteria > Cyanobacteriota > Oxynema)
The steps and any description are KEGG's general ones. This genome's genes are matched to them by orthology.

Valine/isoleucine biosynthesis, pyruvate => valine / 2-oxobutanoate => isoleucine (module M00019, partly present):
1) Pyruvate <=> (S)-2-Acetolactate. (S)-2-Acetolactate + CO2 <=> 2 Pyruvate (R00226, EC 2.2.1.6). Catalysed by acetolactate synthase I/II/III large subunit: Oscil6304_1347, Oscil6304_1998, Oscil6304_4955; acetolactate synthase I/III small subunit: Oscil6304_0234.
2) (S)-2-Acetolactate <=> 3-Hydroxy-3-methyl-2-oxobutanoic acid (R05071, EC 1.1.1.86). Catalysed by ketol-acid reductoisomerase: Oscil6304_5076.
3) 3-Hydroxy-3-methyl-2-oxobutanoic acid <=> (R)-2,3-Dihydroxy-3-methylbutanoate. (R)-2,3-Dihydroxy-3-methylbutanoate + NADP+ <=> 3-Hydroxy-3-methyl-2-oxobutanoic acid + NADPH + H+ (R04440, EC 1.1.1.86). Catalysed by ketol-acid reductoisomerase: Oscil6304_5076.
* Alternative to steps 2-3: (S)-2-Acetolactate => (R)-2,3-Dihydroxy-3-methylbutanoate. (R)-2,3-Dihydroxy-3-methylbutanoate + NADP+ <=> (S)-2-Acetolactate + NADPH + H+ (R04439, EC 1.1.1.86). Catalysed by ketol-acid reductoisomerase: Oscil6304_5076.
4) (R)-2,3-Dihydroxy-3-methylbutanoate <=> 3-Methyl-2-oxobutanoic acid. (R)-2,3-Dihydroxy-3-methylbutanoate <=> 3-Methyl-2-oxobutanoic acid + H2O (R04441, EC 4.2.1.9). Catalysed by dihydroxy-acid dehydratase: Oscil6304_0752.
5) 3-Methyl-2-oxobutanoic acid <=> L-Valine. Reaction R01214. No gene is listed for this step.
6) New starting compound: 2-Oxobutanoate <=> (S)-2-Aceto-2-hydroxybutanoate. Pyruvate + 2-Oxobutanoate <=> (S)-2-Aceto-2-hydroxybutanoate + CO2 (R08648, EC 2.2.1.6). Catalysed by acetolactate synthase I/II/III large subunit: Oscil6304_1347, Oscil6304_1998, Oscil6304_4955; acetolactate synthase I/III small subunit: Oscil6304_0234.
7) (S)-2-Aceto-2-hydroxybutanoate <=> (R)-3-Hydroxy-3-methyl-2-oxopentanoate (R05069, EC 1.1.1.86). Catalysed by ketol-acid reductoisomerase: Oscil6304_5076.
8) (R)-3-Hydroxy-3-methyl-2-oxopentanoate <=> (R)-2,3-Dihydroxy-3-methylpentanoate. (R)-2,3-Dihydroxy-3-methylpentanoate + NADP+ <=> (R)-3-Hydroxy-3-methyl-2-oxopentanoate + NADPH + H+ (R05068, EC 1.1.1.86). Catalysed by ketol-acid reductoisomerase: Oscil6304_5076.
9) (R)-2,3-Dihydroxy-3-methylpentanoate <=> (S)-3-Methyl-2-oxopentanoic acid. (R)-2,3-Dihydroxy-3-methylpentanoate <=> (S)-3-Methyl-2-oxopentanoic acid + H2O (R05070, EC 4.2.1.9). Catalysed by dihydroxy-acid dehydratase: Oscil6304_0752.
10) (S)-3-Methyl-2-oxopentanoic acid <=> L-Isoleucine. Reaction R02199. No gene is listed for this step.

Riboflavin biosynthesis, plants and bacteria, GTP => riboflavin/FMN/FAD (module M00125, partly present):
1) GTP <=> 2,5-Diamino-6-(5-phospho-D-ribosylamino)pyrimidin-4(3H)-one. GTP + 4 H2O <=> Formate + 2,5-Diamino-6-(5-phospho-D-ribosylamino)pyrimidin-4(3H)-one + 2 Orthophosphate (R00425, EC 3.5.4.25). Catalysed by 3,4-dihydroxy 2-butanone 4-phosphate synthase / GTP cyclohydrolase II: Oscil6304_1396.
2) 2,5-Diamino-6-(5-phospho-D-ribosylamino)pyrimidin-4(3H)-one <=> 5-Amino-6-(5'-phosphoribosylamino)uracil. 2,5-Diamino-6-(5-phospho-D-ribosylamino)pyrimidin-4(3H)-one + H2O <=> 5-Amino-6-(5'-phosphoribosylamino)uracil + Ammonia (R03459, EC 3.5.4.26). Catalysed by diaminohydroxyphosphoribosylaminopyrimidine deaminase / 5-amino-6-(5-phosphoribosylamino)uracil reductase: Oscil6304_3565.
3) 5-Amino-6-(5'-phosphoribosylamino)uracil <=> 5-Amino-6-(5'-phospho-D-ribitylamino)uracil. 5-Amino-6-(5'-phospho-D-ribitylamino)uracil + NADP+ <=> 5-Amino-6-(5'-phosphoribosylamino)uracil + NADPH + H+ (R03458, EC 1.1.1.193). Catalysed by diaminohydroxyphosphoribosylaminopyrimidine deaminase / 5-amino-6-(5-phosphoribosylamino)uracil reductase: Oscil6304_3565.
4) 5-Amino-6-(5'-phospho-D-ribitylamino)uracil <=> 5-Amino-6-(1-D-ribitylamino)uracil. Reaction R07280. No gene is listed for this step.
5) New starting compound: D-Ribulose 5-phosphate <=> L-3,4-Dihydroxybutan-2-one 4-phosphate. D-Ribulose 5-phosphate <=> L-3,4-Dihydroxybutan-2-one 4-phosphate + Formate (R07281, EC 4.1.99.12). Catalysed by 3,4-dihydroxy 2-butanone 4-phosphate synthase / GTP cyclohydrolase II: Oscil6304_1396.
6) 5-Amino-6-(1-D-ribitylamino)uracil + L-3,4-Dihydroxybutan-2-one 4-phosphate <=> 6,7-Dimethyl-8-(D-ribityl)lumazine. 5-Amino-6-(1-D-ribitylamino)uracil + L-3,4-Dihydroxybutan-2-one 4-phosphate <=> 6,7-Dimethyl-8-(D-ribityl)lumazine + 2 H2O + Orthophosphate (R04457, EC 2.5.1.78). Catalysed by 6,7-dimethyl-8-ribityllumazine synthase: Oscil6304_5635.
7) 6,7-Dimethyl-8-(D-ribityl)lumazine <=> Riboflavin. 2 6,7-Dimethyl-8-(D-ribityl)lumazine <=> Riboflavin + 5-Amino-6-(1-D-ribitylamino)uracil (R00066, EC 2.5.1.9). Catalysed by riboflavin synthase: Oscil6304_1498.
8) Riboflavin <=> FMN. ATP + Riboflavin <=> ADP + FMN (R00549, EC 2.7.1.26). Catalysed by riboflavin kinase / FMN adenylyltransferase: Oscil6304_4415.
9) FMN <=> FAD. ATP + FMN <=> Diphosphate + FAD (R00161, EC 2.7.7.2). Catalysed by riboflavin kinase / FMN adenylyltransferase: Oscil6304_4415.

Shikimate pathway, phosphoenolpyruvate + erythrose-4P => chorismate (module M00022, partly present):
1) Phosphoenolpyruvate + D-Erythrose 4-phosphate <=> 2-Dehydro-3-deoxy-D-arabino-heptonate 7-phosphate. Phosphoenolpyruvate + D-Erythrose 4-phosphate + H2O <=> 2-Dehydro-3-deoxy-D-arabino-heptonate 7-phosphate + Orthophosphate (R01826, EC 2.5.1.54). Catalysed by 3-deoxy-7-phosphoheptulonate synthase: Oscil6304_5237, Oscil6304_5578.
2) 2-Dehydro-3-deoxy-D-arabino-heptonate 7-phosphate <=> 3-Dehydroquinate. 2-Dehydro-3-deoxy-D-arabino-heptonate 7-phosphate <=> 3-Dehydroquinate + Orthophosphate (R03083, EC 4.2.3.4). Catalysed by 3-dehydroquinate synthase: Oscil6304_2148.
3) 3-Dehydroquinate <=> 3-Dehydroshikimate. 3-Dehydroquinate <=> 3-Dehydroshikimate + H2O (R03084, EC 4.2.1.10). Catalysed by 3-dehydroquinate dehydratase II: Oscil6304_5120.
4) 3-Dehydroshikimate <=> Shikimate. Reaction R02413. No gene is listed for this step.
5) Shikimate <=> Shikimate 3-phosphate. ATP + Shikimate <=> ADP + Shikimate 3-phosphate (R02412, EC 2.7.1.71). Catalysed by shikimate kinase: Oscil6304_1252.
6) Shikimate 3-phosphate <=> 5-O-(1-Carboxyvinyl)-3-phosphoshikimate. Phosphoenolpyruvate + Shikimate 3-phosphate <=> Orthophosphate + 5-O-(1-Carboxyvinyl)-3-phosphoshikimate (R03460, EC 2.5.1.19). Catalysed by 3-phosphoshikimate 1-carboxyvinyltransferase: Oscil6304_5647.
7) 5-O-(1-Carboxyvinyl)-3-phosphoshikimate <=> Chorismate. 5-O-(1-Carboxyvinyl)-3-phosphoshikimate <=> Chorismate + Orthophosphate (R01714, EC 4.2.3.5). Catalysed by chorismate synthase: Oscil6304_5518.

Glyoxylate cycle (module M00012, partly present):
1) Acetyl-CoA + Oxaloacetate <=> Citrate. Citrate + CoA <=> Acetyl-CoA + H2O + Oxaloacetate (R00351, EC 2.3.3.1, 2.3.3.5). Catalysed by citrate synthase: Oscil6304_2990.
2) Citrate <=> cis-Aconitate. Citrate <=> cis-Aconitate + H2O (R01325, EC 4.2.1.3). Catalysed by aconitate hydratase 2 / 2-methylisocitrate dehydratase: Oscil6304_4975.
3) cis-Aconitate <=> Isocitrate. Isocitrate <=> cis-Aconitate + H2O (R01900, EC 4.2.1.3). Catalysed by aconitate hydratase 2 / 2-methylisocitrate dehydratase: Oscil6304_4975.
4) Isocitrate <=> Glyoxylate. Reaction R00479. No gene is listed for this step.
5) Acetyl-CoA + Glyoxylate => (S)-Malate. Reaction R00472 or R00473 then R10612. No gene is listed for this step.
6) (S)-Malate <=> Oxaloacetate. (S)-Malate + NAD+ <=> Oxaloacetate + NADH + H+ (R00342, EC 1.1.1.37). Catalysed by malate dehydrogenase: Oscil6304_5304.

Pantothenate biosynthesis, valine/L-aspartate => pantothenate (module M00119, partly present):
1) L-Valine <=> 3-Methyl-2-oxobutanoic acid. Reaction R01214. No gene is listed for this step.
2) 3-Methyl-2-oxobutanoic acid <=> 2-Dehydropantoate. 5,10-Methylenetetrahydrofolate + 3-Methyl-2-oxobutanoic acid + H2O <=> Tetrahydrofolate + 2-Dehydropantoate (R01226, EC 2.1.2.11). Catalysed by 3-methyl-2-oxobutanoate hydroxymethyltransferase: Oscil6304_1598.
3) 2-Dehydropantoate <=> (R)-Pantoate. (R)-Pantoate + NADP+ <=> 2-Dehydropantoate + NADPH + H+ (R02472, EC 1.1.1.169). Catalysed by 2-dehydropantoate 2-reductase: Oscil6304_5201.
4) New starting compound: L-Aspartate <=> beta-Alanine. L-Aspartate <=> beta-Alanine + CO2 (R00489, EC 4.1.1.11, 4.1.1.15). Catalysed by aspartate 1-decarboxylase: Oscil6304_5363; glutamate decarboxylase: Oscil6304_3230.
5) (R)-Pantoate + beta-Alanine <=> Pantothenate. ATP + (R)-Pantoate + beta-Alanine <=> AMP + Diphosphate + Pantothenate (R02473, EC 6.3.2.1). Catalysed by pantoate ligase / CMP/dCMP kinase: Oscil6304_4169.

Phenylalanine biosynthesis, chorismate => phenylpyruvate => phenylalanine (module M00024, partly present):
1) Chorismate <=> Prephenate (R01715, EC 5.4.99.5). Catalysed by chorismate mutase: Oscil6304_1568.
2) Prephenate <=> Phenylpyruvate. Prephenate <=> Phenylpyruvate + H2O + CO2 (R01373, EC 4.2.1.51). Catalysed by prephenate dehydratase: Oscil6304_4187.
3) Phenylpyruvate <=> L-Phenylalanine. L-Phenylalanine + 2-Oxoglutarate <=> Phenylpyruvate + L-Glutamate (R00694, EC 2.6.1.1, 2.6.1.9). Catalysed by aspartate aminotransferase: Oscil6304_1401; histidinol-phosphate aminotransferase: Oscil6304_4941.

Further reactions:
* trans-Anhydromevalonate 5-phosphate <=> Isopentenyl phosphate. trans-Anhydromevalonate 5-phosphate <=> Isopentenyl phosphate + CO2 (R12895, EC 4.1.1.126). Catalysed by flavin prenyltransferase: Oscil6304_3260.
* (5S,6S)-6-Amino-5-hydroxycyclohexa-1,3-diene-1-carboxylate <=> (1R,6S)-6-Amino-5-oxocyclohex-2-ene-1-carboxylate (R09707, EC 5.3.3.17). Catalysed by trans-2,3-dihydro-3-hydroxyanthranilate isomerase: Oscil6304_5498.
* D-Ribulose 1,5-bisphosphate <=> 2-Phosphoglycolate + 3-Phospho-D-glycerate. D-Ribulose 1,5-bisphosphate + Oxygen <=> 3-Phospho-D-glycerate + 2-Phosphoglycolate (R03140, EC 4.1.1.39). Catalysed by ribulose-bisphosphate carboxylase large chain: Oscil6304_0955; ribulose-bisphosphate carboxylase small chain: Oscil6304_0953.
* 2-Phosphoglycolate <=> Glycolate. 2-Phosphoglycolate + H2O <=> Glycolate + Orthophosphate (R01334, EC 3.1.3.18). Catalysed by phosphoglycolate phosphatase: Oscil6304_2494, Oscil6304_3012.
* Glycolate + Oxygen <=> Glyoxylate + Hydrogen peroxide (R00475, EC 1.1.3.15). Catalysed by glycolate dehydrogenase FAD-linked subunit: Oscil6304_0930; glycolate dehydrogenase FAD-binding subunit: Oscil6304_2342; glycolate dehydrogenase iron-sulfur subunit: Oscil6304_2343.
* Glycine <=> L-Serine. 5,10-Methylenetetrahydrofolate + Glycine + H2O <=> Tetrahydrofolate + L-Serine (R00945, EC 2.1.2.1). Catalysed by glycine hydroxymethyltransferase: Oscil6304_5275.
* D-Glycerate <=> 3-Phospho-D-glycerate. ATP + D-Glycerate <=> ADP + 3-Phospho-D-glycerate (R01514, EC 2.7.1.31). Catalysed by D-glycerate 3-kinase: Oscil6304_1432.
* Glycine <=> Ammonia. Glycine + Tetrahydrofolate + NAD+ <=> 5,10-Methylenetetrahydrofolate + Ammonia + CO2 + NADH + H+ (R01221, EC 1.4.1.27). Catalysed by glycine cleavage system P protein (glycine dehydrogenase): Oscil6304_4395; dihydrolipoyl dehydrogenase: Oscil6304_1602; glycine cleavage system T protein (aminomethyltransferase): Oscil6304_5086; glycine cleavage system H protein: Oscil6304_4394.
* Chorismate <=> 4-Hydroxybenzoate. 4-Hydroxybenzoate + Pyruvate <=> Chorismate (R01302, EC 4.1.3.40). Catalysed by chorismate lyase: Oscil6304_0868.
* 4-Hydroxybenzoate + all-trans-Polyprenyl diphosphate <=> 4-Hydroxy-3-polyprenylbenzoate. all-trans-Polyprenyl diphosphate + 4-Hydroxybenzoate <=> 4-Hydroxy-3-polyprenylbenzoate + Diphosphate (R05000, EC 2.5.1.39). Catalysed by 4-hydroxybenzoate polyprenyltransferase: Oscil6304_4572.
* 4-Hydroxy-3-polyprenylbenzoate <=> 2-Polyprenylphenol. 2-Polyprenylphenol + CO2 <=> 4-Hydroxy-3-polyprenylbenzoate (R04985, EC 4.1.1.98). Catalysed by 4-hydroxy-3-polyprenylbenzoate decarboxylase: Oscil6304_1678; flavin prenyltransferase: Oscil6304_3260.
* 2-Polyprenyl-6-methoxyphenol <=> 2-Methoxy-6-all-trans-polyprenyl-1,4-benzoquinol. 2-Polyprenyl-6-methoxyphenol + Oxygen <=> 2-Methoxy-6-all-trans-polyprenyl-1,4-benzoquinol + H2O (R12658, EC 1.14.13.-). Catalysed by 2-octaprenyl-6-methoxyphenol hydroxylase: Oscil6304_0469.
* D-Fructose 6-phosphate <=> D-Mannose 6-phosphate. D-Mannose 6-phosphate <=> D-Fructose 6-phosphate (R00772, EC 5.3.1.8). Catalysed by mannose-6-phosphate isomerase: Oscil6304_4178, Oscil6304_4387.
* D-Mannose 6-phosphate <=> D-Mannose 1-phosphate (R01818, EC 5.4.2.8). Catalysed by mannose-1-phosphate guanylyltransferase / phosphomannomutase: Oscil6304_3887.
* D-Mannose 1-phosphate <=> GDP-mannose. GTP + D-Mannose 1-phosphate <=> Diphosphate + GDP-mannose (R00885, EC 2.7.7.13). Catalysed by mannose-1-phosphate guanylyltransferase: Oscil6304_4386; mannose-1-phosphate guanylyltransferase / phosphomannomutase: Oscil6304_3887.
* Isopenicillin N <=> Penicillin N (R04147, EC 5.1.1.17). Catalysed by isopenicillin-N epimerase: Oscil6304_1893.
* Uroporphyrinogen III <=> Precorrin 2. 2 S-Adenosyl-L-methionine + Uroporphyrinogen III <=> 2 S-Adenosyl-L-homocysteine + Precorrin 2 (R03194, EC 2.1.1.107). Catalysed by uroporphyrin-III C-methyltransferase: Oscil6304_5233; uroporphyrinogen III methyltransferase / synthase: Oscil6304_3687.
* Anthraniloyl-CoA <=> 2-Methylquinolin-4-ol. Anthraniloyl-CoA + 2 Malonyl-CoA <=> 2-Methylquinolin-4-ol + 3 CO2 + 3 CoA (R12049, EC 2.3.1.-). Catalysed by acyl carrier protein: Oscil6304_3597.
* Indoleglycerol phosphate <=> Indole. Indoleglycerol phosphate <=> Indole + D-Glyceraldehyde 3-phosphate (R02340, EC 4.2.1.20). Catalysed by tryptophan synthase alpha chain: Oscil6304_1551; tryptophan synthase beta chain: Oscil6304_2285.
* L-Methionine <=> S-Adenosyl-L-methionine. Orthophosphate + Diphosphate + S-Adenosyl-L-methionine <=> ATP + L-Methionine + H2O (R00177, EC 2.5.1.6). Catalysed by S-adenosylmethionine synthetase: Oscil6304_2495.
* L-Arogenate <=> L-Tyrosine. L-Arogenate + NADP+ <=> L-Tyrosine + CO2 + NADPH + H+ (R00733, EC 1.3.1.78). Catalysed by arogenate dehydrogenase (NADP+): Oscil6304_3355.
* L-Arogenate <=> L-Phenylalanine. L-Arogenate <=> L-Phenylalanine + H2O + CO2 (R00691, EC 4.2.1.51). Catalysed by prephenate dehydratase: Oscil6304_4187.
* 2-Methyl-6-solanyl-1,4-benzoquinol <=> Plastoquinol-9. S-Adenosyl-L-methionine + 2-Methyl-6-solanyl-1,4-benzoquinol <=> S-Adenosyl-L-homocysteine + Plastoquinol-9 (R10709, EC 2.1.1.295). Catalysed by MPBQ/MSBQ methyltransferase: Oscil6304_5103.
* L-Histidine => Hercynine. L-Histidine + 3 S-Adenosyl-L-methionine + H+ <=> Hercynine + 3 S-Adenosyl-L-homocysteine (R01169, EC 2.1.1.44). Catalysed by L-histidine Nalpha-methyltransferase: Oscil6304_4831.
* trans,trans-Farnesyl diphosphate <=> di-trans,poly-cis-Undecaprenyl diphosphate. trans,trans-Farnesyl diphosphate + 8 Isopentenyl diphosphate <=> di-trans,poly-cis-Undecaprenyl diphosphate + 8 Diphosphate (R06447, EC 2.5.1.31). Catalysed by undecaprenyl diphosphate synthase: Oscil6304_5080.
* Acyl-carrier protein + Malonyl-CoA <=> Malonyl-[acyl-carrier protein]. Malonyl-CoA + Acyl-carrier protein <=> CoA + Malonyl-[acyl-carrier protein] (R01626, EC 2.3.1.39). Catalysed by [acyl-carrier-protein] S-malonyltransferase: Oscil6304_4892.
* Acetyl-CoA <=> Malonyl-CoA. ATP + Acetyl-CoA + HCO3- <=> ADP + Orthophosphate + Malonyl-CoA (R00742, EC 6.4.1.2). Catalysed by acetyl-CoA carboxylase, biotin carboxylase subunit: Oscil6304_0004; acetyl-CoA carboxylase carboxyl transferase subunit alpha: Oscil6304_2072; acetyl-CoA carboxylase carboxyl transferase subunit beta: Oscil6304_2842; acetyl-CoA carboxylase biotin carboxyl carrier protein: Oscil6304_0608.
* Acetaldehyde <=> Acetate. Acetaldehyde + NAD+ + H2O <=> Acetate + NADH + H+ (R00710, EC 1.2.1.3). Catalysed by aldehyde dehydrogenase (NAD+): Oscil6304_3674.
* Acetate <=> Acetyl-CoA. ATP + Acetate + CoA <=> AMP + Diphosphate + Acetyl-CoA (R00235, EC 6.2.1.1). Catalysed by acetyl-CoA synthetase: Oscil6304_2513.
* cis-beta-D-Glucosyl-2-hydroxycinnamate <=> cis-2-Hydroxycinnamate. cis-beta-D-Glucosyl-2-hydroxycinnamate + H2O <=> cis-2-Hydroxycinnamate + D-Glucose (R04998, EC 3.2.1.21). Catalysed by beta-glucosidase: Oscil6304_4711; beta-glucosidase: Oscil6304_0877.
* Malonyl-CoA <=> Dodecanoyl-[acyl-carrier protein]. Malonyl-CoA + Acetyl-CoA <=> Dodecanoyl-[acyl-carrier protein] (R11671). Catalysed by 3-oxoacyl-[acyl-carrier protein] reductase: Oscil6304_0585, Oscil6304_3318; enoyl-[acyl-carrier protein] reductase I: Oscil6304_4734; [acyl-carrier-protein] S-malonyltransferase: Oscil6304_4892.
* L-Aspartate <=> Oxaloacetate. L-Aspartate + 2-Oxoglutarate <=> Oxaloacetate + L-Glutamate (R00355, EC 2.6.1.1). Catalysed by aspartate aminotransferase: Oscil6304_1401.
* Oxaloacetate <=> Phosphoenolpyruvate. ATP + Oxaloacetate <=> ADP + Phosphoenolpyruvate + CO2 (R00341, EC 4.1.1.49). Catalysed by phosphoenolpyruvate carboxykinase (ATP): Oscil6304_5335.
* 2,3-Bis-(O-geranylgeranyl)-sn-glycerol 1-phosphate <=> 2,3-Bis-(O-phytanyl)-sn-glycerol 1-phosphate. 2,3-Bis-(O-phytanyl)-sn-glycerol 1-phosphate + 8 NAD+ <=> 2,3-Bis-(O-geranylgeranyl)-sn-glycerol 1-phosphate + 8 NADH + 8 H+ (R10325, EC 1.3.1.101). Catalysed by digeranylgeranylglycerophospholipid reductase: Oscil6304_0659.
* 2,3-Bis-(O-geranylgeranyl)-sn-glycerol 1-phosphate <=> 2,3-Bis-(O-phytanyl)-sn-glycerol 1-phosphate. 2,3-Bis-(O-phytanyl)-sn-glycerol 1-phosphate + 8 NADP+ <=> 2,3-Bis-(O-geranylgeranyl)-sn-glycerol 1-phosphate + 8 NADPH + 8 H+ (R10326, EC 1.3.1.101). Catalysed by digeranylgeranylglycerophospholipid reductase: Oscil6304_0659.
* 2,3-Bis-(O-geranylgeranyl)-sn-glycerol 1-phosphate <=> 2,3-Bis-(O-phytanyl)-sn-glycerol 1-phosphate. 2,3-Bis-(O-phytanyl)-sn-glycerol 1-phosphate + Acceptor <=> 2,3-Bis-(O-geranylgeranyl)-sn-glycerol 1-phosphate + Reduced acceptor (R10331, EC 1.3.7.11). Catalysed by digeranylgeranylglycerophospholipid reductase: Oscil6304_0659.
* Pyruvate <=> Phosphoenolpyruvate. ATP + Pyruvate + H2O <=> AMP + Phosphoenolpyruvate + Orthophosphate (R00199, EC 2.7.9.2). Catalysed by pyruvate, water dikinase: Oscil6304_1994, Oscil6304_3193, Oscil6304_5867.
* Pyruvate <=> Phosphoenolpyruvate. ATP + Pyruvate <=> ADP + Phosphoenolpyruvate (R00200, EC 2.7.1.40). Catalysed by pyruvate kinase: Oscil6304_1525, Oscil6304_1570, Oscil6304_4086.
* Pyruvate <=> Acetyl-CoA. Pyruvate + CoA + NAD+ <=> Acetyl-CoA + CO2 + NADH + H+ (R00209, EC 1.2.1.104). Catalysed by pyruvate dehydrogenase E1 component subunit alpha: Oscil6304_0884; pyruvate dehydrogenase E1 component subunit beta: Oscil6304_2019; dihydrolipoyl dehydrogenase: Oscil6304_1602; pyruvate dehydrogenase E2 component (dihydrolipoyllysine-residue acetyltransferase): Oscil6304_0035.
* Pyruvate <=> Acetyl-CoA. 2 Reduced ferredoxin + Acetyl-CoA + CO2 + 2 H+ <=> 2 Oxidized ferredoxin + Pyruvate + CoA (R01196, EC 1.2.7.1). Catalysed by pyruvate-ferredoxin/flavodoxin oxidoreductase: Oscil6304_5923.
* 4-Coumarate <=> 4-Hydroxystyrene. 4-Coumarate <=> 4-Hydroxystyrene + CO2 (R02952, EC 4.1.1.102). Catalysed by flavin prenyltransferase: Oscil6304_3260.
* L-Tyrosine <=> 3-(4-Hydroxyphenyl)pyruvate. L-Tyrosine + 2-Oxoglutarate <=> 3-(4-Hydroxyphenyl)pyruvate + L-Glutamate (R00734, EC 2.6.1.1, 2.6.1.9). Catalysed by aspartate aminotransferase: Oscil6304_1401; histidinol-phosphate aminotransferase: Oscil6304_4941.
* Geranylgeranyl diphosphate <=> Phytyl diphosphate. Geranylgeranyl diphosphate + 3 H+ + 3 NADPH <=> Phytyl diphosphate + 3 NADP+ (R02063, EC 1.3.1.83). Catalysed by geranylgeranyl diphosphate/geranylgeranyl-bacteriochlorophyllide a reductase: Oscil6304_0501.
* Geranylgeranyl diphosphate <=> all-trans-Nonaprenyl diphosphate. Geranylgeranyl diphosphate + 5 Isopentenyl diphosphate <=> all-trans-Nonaprenyl diphosphate + 5 Diphosphate (R09251, EC 2.5.1.85). Catalysed by all-trans-nonaprenyl-diphosphate synthase: Oscil6304_4151.
* Dimethylallyl diphosphate <=> tRNA containing 6-isopentenyladenosine. Dimethylallyl diphosphate + tRNA adenine <=> Diphosphate + tRNA containing 6-isopentenyladenosine (R01122, EC 2.5.1.75). Catalysed by tRNA dimethylallyltransferase: Oscil6304_0933.
* Dimethylallyl diphosphate <=> 1-Hydroxy-2-methyl-2-butenyl 4-diphosphate. Dimethylallyl diphosphate + 2 Oxidized ferredoxin + H2O <=> 1-Hydroxy-2-methyl-2-butenyl 4-diphosphate + 2 Reduced ferredoxin + 2 H+ (R08210, EC 1.17.7.4). Catalysed by 4-hydroxy-3-methylbut-2-en-1-yl diphosphate reductase: Oscil6304_4806.
* L-Valine <=> 3-Methyl-2-oxobutanoic acid. L-Valine + Pyruvate <=> 3-Methyl-2-oxobutanoic acid + L-Alanine (R01215, EC 2.6.1.66). Catalysed by valine--pyruvate aminotransferase: Oscil6304_0946.
* 2-Oxoglutarate <=> Succinyl-CoA. 2-Oxoglutarate + CoA + NAD+ <=> Succinyl-CoA + CO2 + NADH + H+ (R08549, EC 1.2.1.105). Catalysed by dihydrolipoyl dehydrogenase: Oscil6304_1602.
* L-Glutamate <=> 2-Oxoglutarate. 2 L-Glutamate + NADP+ <=> L-Glutamine + 2-Oxoglutarate + NADPH + H+ (R00114, EC 1.4.1.13). Catalysed by glutamate synthase (NADPH) small chain: Oscil6304_3495.
* L-Glutamate <=> L-Glutamyl 5-phosphate. ATP + L-Glutamate <=> ADP + L-Glutamyl 5-phosphate (R00239, EC 2.7.2.11). Catalysed by glutamate 5-kinase: Oscil6304_4708.
* L-Glutamate <=> N-Acetyl-L-glutamate. Acetyl-CoA + L-Glutamate <=> CoA + N-Acetyl-L-glutamate (R00259, EC 2.3.1.1). Catalysed by amino-acid N-acetyltransferase: Oscil6304_2031; glutamate N-acetyltransferase / amino-acid N-acetyltransferase: Oscil6304_2602.
* N-Acetyl-L-glutamate <=> N-Acetyl-L-glutamate 5-phosphate. ATP + N-Acetyl-L-glutamate <=> ADP + N-Acetyl-L-glutamate 5-phosphate (R02649, EC 2.7.2.8). Catalysed by acetylglutamate kinase: Oscil6304_1253.
* Uroporphyrinogen I <=> Coproporphyrinogen I. Uroporphyrinogen I <=> Coproporphyrinogen I + 4 CO2 (R04972, EC 4.1.1.37). Catalysed by uroporphyrinogen decarboxylase: Oscil6304_1559.
* Protoporphyrin <=> Magnesium protoporphyrin. ATP + Protoporphyrin + Magnesium cation + H2O <=> ADP + Orthophosphate + Magnesium protoporphyrin + 2 H+ (R03877, EC 6.6.1.1). Catalysed by magnesium chelatase subunit H: Oscil6304_1371, Oscil6304_3671; magnesium chelatase subunit D: Oscil6304_2030; magnesium chelatase subunit I: Oscil6304_2330.
* Magnesium protoporphyrin <=> Magnesium protoporphyrin monomethyl ester. S-Adenosyl-L-methionine + Magnesium protoporphyrin <=> S-Adenosyl-L-homocysteine + Magnesium protoporphyrin monomethyl ester (R04237, EC 2.1.1.11). Catalysed by magnesium-protoporphyrin O-methyltransferase: Oscil6304_4799.
* Magnesium protoporphyrin monomethyl ester <=> 13(1)-Hydroxy-magnesium-protoporphyrin IX 13-monomethyl ester. Magnesium protoporphyrin monomethyl ester + NADPH + H+ + Oxygen <=> 13(1)-Hydroxy-magnesium-protoporphyrin IX 13-monomethyl ester + NADP+ + H2O (R06265, EC 1.14.13.81). Catalysed by magnesium-protoporphyrin IX monomethyl ester (oxidative) cyclase: Oscil6304_5538, Oscil6304_5882.
* 13(1)-Hydroxy-magnesium-protoporphyrin IX 13-monomethyl ester <=> 13(1)-Oxo-magnesium-protoporphyrin IX 13-monomethyl ester. 13(1)-Hydroxy-magnesium-protoporphyrin IX 13-monomethyl ester + NADPH + H+ + Oxygen <=> 13(1)-Oxo-magnesium-protoporphyrin IX 13-monomethyl ester + NADP+ + 2 H2O (R06266, EC 1.14.13.81). Catalysed by magnesium-protoporphyrin IX monomethyl ester (oxidative) cyclase: Oscil6304_5538, Oscil6304_5882.
* 13(1)-Oxo-magnesium-protoporphyrin IX 13-monomethyl ester <=> Divinylprotochlorophyllide. 13(1)-Oxo-magnesium-protoporphyrin IX 13-monomethyl ester + NADPH + H+ + Oxygen <=> Divinylprotochlorophyllide + NADP+ + 2 H2O (R06267, EC 1.14.13.81). Catalysed by magnesium-protoporphyrin IX monomethyl ester (oxidative) cyclase: Oscil6304_5538, Oscil6304_5882.
* Biliverdin <=> (3Z)-Phycocyanobilin. Biliverdin + 4 Reduced ferredoxin <=> (3Z)-Phycocyanobilin + 4 Oxidized ferredoxin (R05817, EC 1.3.7.5). Catalysed by phycocyanobilin:ferredoxin oxidoreductase: Oscil6304_5423.
* Heme <=> Heme O. Heme + H2O + trans,trans-Farnesyl diphosphate <=> Heme O + Diphosphate (R07411, EC 2.5.1.141). Catalysed by heme o synthase: Oscil6304_4837.
* Heme O <=> Heme A. Heme O + H2O + 2 Acceptor <=> Heme A + 2 Reduced acceptor (R07412, EC 1.17.99.9). Catalysed by heme a synthase: Oscil6304_4838.
* Heme <=> Biliverdin. Heme + 6 Reduced ferredoxin + 3 Oxygen + 6 H+ <=> Biliverdin + Fe2+ + CO + 6 Oxidized ferredoxin + 3 H2O (R11579, EC 1.14.15.20). Catalysed by heme oxygenase (biliverdin-producing, ferredoxin): Oscil6304_0917, Oscil6304_5881.
* 3-Phospho-D-glycerate <=> 3-Phospho-D-glyceroyl phosphate. ATP + 3-Phospho-D-glycerate <=> ADP + 3-Phospho-D-glyceroyl phosphate (R01512, EC 2.7.2.3). Catalysed by phosphoglycerate kinase: Oscil6304_2912.
* 3-Phospho-D-glycerate <=> 3-Phosphonooxypyruvate. 3-Phospho-D-glycerate + NAD+ <=> 3-Phosphonooxypyruvate + NADH + H+ (R01513, EC 1.1.1.95). Catalysed by D-3-phosphoglycerate dehydrogenase / 2-oxoglutarate reductase: Oscil6304_4997.
* L-Serine <=> Pyruvate. L-Serine <=> Pyruvate + Ammonia (R00220, EC 4.3.1.19). Catalysed by threonine dehydratase: Oscil6304_3722.
* L-Homocysteine <=> L-Methionine. 5-Methyltetrahydrofolate + L-Homocysteine <=> Tetrahydrofolate + L-Methionine (R00946, EC 2.1.1.13). Catalysed by 5-methyltetrahydrofolate--homocysteine methyltransferase: Oscil6304_4483.
* 2-(2'-Methylthio)ethylmalic acid <=> 3-(2'-Methylthio)ethylmalic acid (R08620, EC 4.2.1.170). Catalysed by 3-isopropylmalate/(R)-2-methylmalate dehydratase large subunit: Oscil6304_5276.
* 2-Phospho-D-glycerate <=> Phosphoenolpyruvate. 2-Phospho-D-glycerate <=> Phosphoenolpyruvate + H2O (R00658, EC 4.2.1.11). Catalysed by enolase 1/2/3: Oscil6304_0802.
* 2-Phospho-D-glycerate <=> 3-Phospho-D-glycerate (R01518, EC 5.4.2.12). Catalysed by 2,3-bisphosphoglycerate-independent phosphoglycerate mutase: Oscil6304_3002.
* Ammonia <=> L-Glutamine. L-Glutamine + H2O <=> L-Glutamate + Ammonia (R00256, EC 3.5.1.2, 6.3.5.5). Catalysed by carbamoyl-phosphate synthase large subunit: Oscil6304_1211; carbamoyl-phosphate synthase small subunit: Oscil6304_0071; phosphoribosylformylglycinamidine synthase subunit PurQ / glutaminase: Oscil6304_4643.
* L-Proline <=> (S)-1-Pyrroline-5-carboxylate. L-Proline + NAD+ <=> (S)-1-Pyrroline-5-carboxylate + NADH + H+ (R01248, EC 1.5.1.2). Catalysed by pyrroline-5-carboxylate reductase: Oscil6304_4586.
* L-Proline <=> (S)-1-Pyrroline-5-carboxylate. L-Proline + NADP+ <=> (S)-1-Pyrroline-5-carboxylate + NADPH + H+ (R01251, EC 1.5.1.2). Catalysed by pyrroline-5-carboxylate reductase: Oscil6304_4586.
